Fructose and mannose metabolism - Clostridium botulinum B Eklund 17B (NRP)
KEGG pathway cbk00051
Organism: Clostridium botulinum B Eklund 17B (NRP) (Prokaryotes > Bacteria > Clostridia > Clostridium)
Projected from a reference pathway through KEGG orthologs, so not all of it need apply to this organism.
Class: Metabolism > Carbohydrate metabolism

[GDP-Man biosynthesis, Fru-6P => GDP-Man (module M01000, partly present)]
(1) D-Fructose 6-phosphate <=> D-Mannose 6-phosphate. D-Mannose 6-phosphate <=> D-Fructose 6-phosphate (R00772, EC 5.3.1.8). Catalysed by mannose-6-phosphate isomerase: manA (CLL_A2057), manA (CLL_A3124).
(2) D-Mannose 6-phosphate <=> D-Mannose 1-phosphate. Reaction R01818. No gene is listed for this step.
(3) D-Mannose 1-phosphate => GDP-mannose. GTP + D-Mannose 1-phosphate <=> Diphosphate + GDP-mannose (R00885, EC 2.7.7.13). Catalysed by mannose-1-phosphate guanylyltransferase: CLL_A0368.

[Further reactions]
* D-Fructose => D-Fructose 6-phosphate. ATP + D-Fructose <=> ADP + D-Fructose 6-phosphate (R00760, EC 2.7.1.4). Catalysed by fructokinase: CLL_A3455.
* D-Fructose 6-phosphate => D-Fructose 1,6-bisphosphate. ATP + D-Fructose 6-phosphate <=> ADP + D-Fructose 1,6-bisphosphate (R00756, EC 2.7.1.11). Catalysed by 6-phosphofructokinase 1: pfkA (CLL_A3337); ATP-dependent phosphofructokinase / diphosphate-dependent phosphofructokinase: CLL_A0769.
* D-Fructose 1,6-bisphosphate => D-Fructose 6-phosphate. D-Fructose 1,6-bisphosphate + H2O <=> D-Fructose 6-phosphate + Orthophosphate (R00762, EC 3.1.3.11). Catalysed by fructose-1,6-bisphosphatase III: fbp (CLL_A2533).
* D-Fructose 6-phosphate <=> D-Fructose 1,6-bisphosphate. Diphosphate + D-Fructose 6-phosphate <=> Orthophosphate + D-Fructose 1,6-bisphosphate (R00764, EC 2.7.1.90). Catalysed by ATP-dependent phosphofructokinase / diphosphate-dependent phosphofructokinase: CLL_A0769.
* D-Fructose 1,6-bisphosphate <=> D-Glyceraldehyde 3-phosphate. D-Fructose 1,6-bisphosphate <=> Glycerone phosphate + D-Glyceraldehyde 3-phosphate (R01068, EC 4.1.2.13). Catalysed by fructose-bisphosphate aldolase, class II: fba (CLL_A3113), CLL_A1301.
* D-Glyceraldehyde 3-phosphate <=> Glycerone phosphate (R01015, EC 5.3.1.1). Catalysed by triosephosphate isomerase (TIM): tpiA (CLL_A3064).
* D-Fructose 1-phosphate <=> Glycerone phosphate + D-Glyceraldehyde (R02568, EC 4.1.2.13). Catalysed by fructose-bisphosphate aldolase, class II: fba, CLL_A1301.
* D-Glyceraldehyde => D-Glyceraldehyde 3-phosphate. ATP + D-Glyceraldehyde <=> ADP + D-Glyceraldehyde 3-phosphate (R01059, EC 2.7.1.28). Catalysed by triose/dihydroxyacetone kinase / FAD-AMP lyase (cyclizing): dhaKL (CLL_A0538).
* D-Fructose 1-phosphate => D-Fructose 1,6-bisphosphate. ATP + D-Fructose 1-phosphate <=> ADP + D-Fructose 1,6-bisphosphate (R13203, EC 2.7.1.56). Catalysed by 1-phosphofructokinase: pfkB (CLL_A2297).
* D-Fructose => D-Fructose 1-phosphate. Protein N(pi)-phospho-L-histidine + D-Fructose <=> Protein histidine + D-Fructose 1-phosphate (R03232, EC 2.7.1.202). Catalysed by fructose PTS system EIIBC or EIIC component: CLL_A2296, CLL_A2126.
* D-Mannose => D-Mannose 6-phosphate. Protein N(pi)-phospho-L-histidine + D-Mannose <=> Protein histidine + D-Mannose 6-phosphate (R02630, EC 2.7.1.191). Catalysed by mannose PTS system EIIA component: CLL_A3360; mannose PTS system EIIAB component: CLL_A1373; mannose PTS system EIIC component: CLL_A1374; mannose PTS system EIID component: CLL_A1375, CLL_A3357.
* D-Sorbitol <=> D-Fructose. D-Sorbitol + NAD+ <=> D-Fructose + NADH + H+ (R00875, EC 1.1.1.14). Catalysed by L-iditol 2-dehydrogenase: CLL_A3334.
* D-Sorbitol => Sorbitol 6-phosphate. Protein N(pi)-phospho-L-histidine + D-Sorbitol <=> Protein histidine + Sorbitol 6-phosphate (R05820, EC 2.7.1.198). Catalysed by glucitol/sorbitol PTS system EIIA component: CLL_A0400; glucitol/sorbitol PTS system EIIC component: CLL_A0397.
* Sorbitol 6-phosphate <=> D-Fructose 6-phosphate. Sorbitol 6-phosphate + NAD+ <=> D-Fructose 6-phosphate + NADH + H+ (R07133, EC 1.1.1.140). Catalysed by sorbitol-6-phosphate 2-dehydrogenase: CLL_A0401.
* D-Allose 6-phosphate <=> D-Allulose 6-phosphate (R09030, EC 5.3.1.6). Catalysed by ribose 5-phosphate isomerase B: rpiB (CLL_A0486).
* L-Sorbose => Sorbose 1-phosphate. Protein N(pi)-phospho-L-histidine + L-Sorbose <=> Protein histidine + Sorbose 1-phosphate (R04076, EC 2.7.1.206). Catalysed by sorbose PTS system EIIB component: CLL_A3359.
